One subsystem of bin_024 (David-Lee86/min-com-choc), a genome-scale metabolic model of an organism or community that the file does not name: 3 reactions and 4 genes.

1. glycerol transport in/out via diffusion reversible
   glycerol [extracellular] => glycerol [cytosol]

2. ATP:glycerol 3-phosphotransferase
   glycerol + ATP => H+ + sn-glycerol 3-phosphate + ADP  (cytosol)
   Genes: bin_024_contig7_33935_35485_-

3. DL-glycerol 3-phosphate oxidase (misleading)
   an electron-transfer quinone + sn-glycerol 3-phosphate => an electron-transfer quinol + glycerone phosphate  (cytosol)
   Genes: (bin_024_contig7_49345_49518_-) or (bin_024_contig7_49515_51053_-) or (bin_024_contig7_36448_38028_-)

Genes: bin_024_contig7_33935_35485_-, bin_024_contig7_49345_49518_-, bin_024_contig7_49515_51053_-, bin_024_contig7_36448_38028_-

Subsystem: glycerol degradation I